Reactions with no subsystem in Komagataella phaffii GS115 (part 13 of 115)
Subsystem of modelPP_Hemoglobin (edkerk/pcSecYeastSpecies), a genome-scale metabolic model of Komagataella phaffii GS115. It holds 18080 reactions and 849 genes.

2316. PAS_chr4_0153_GPI_GPI transfer using sugar and lipid dispatched from misfolded GPI protein_GPIR_complex
   6-O-2-O-alpha-D-mannosyl-(1-2)-{alpha-D-mannosyl-2-O-((2-aminoethyl)phosphoryl)-(1-2)-alpha-D-mannosyl-(1-6)-2-O-((2-aminoethyl)phosphoryl)-alpha-D-mannosyl-(1-4)-alpha-D-glucosaminyl}-O-inositol-P-ceramide C (C26) + PAS_chr4_0153 => H2O + PAS_chr4_0153_GPI_G6  (endoplasmic reticulum)

2317. PAS_chr4_0153_GPI_G6_ERNG_NG_OSTC_complex ER N-glycosylation
   5 (Glc)3(GlcNAc)2(Man)9(PP-Dol)1 + PAS_chr4_0153_GPI_G6 => 5 Dolichyl phosphate + PAS_chr4_0153_GPI_G6_G3M9  (endoplasmic reticulum)

2318. PAS_chr4_0153_GPI_G6_ERNG_FLI_NG_Cwh41p_complex ER Glycan trimming I
   5 H2O + PAS_chr4_0153_GPI_G6_G3M9 => 5 D-Glucose + PAS_chr4_0153_GPI_G6_G2M9  (endoplasmic reticulum)

2319. PAS_chr4_0153_GPI_G6_ERNG_FLII_NG_Rot2p_complex ER Glycan trimming II
   5 H2O + PAS_chr4_0153_GPI_G6_G2M9 => 5 D-Glucose + PAS_chr4_0153_GPI_G6_G1M9  (endoplasmic reticulum)

2320. PAS_chr4_0153_GPI_G6_ERNG_FLIII_NG_Rot2p_complex ER Glycan trimming III
   5 H2O + PAS_chr4_0153_GPI_G6_G1M9 => 5 D-Glucose + PAS_chr4_0153_GPI_G6_M9  (endoplasmic reticulum)

2321. PAS_chr4_0153_GPI_G6_ERNG_FLIV_NG_Mns1p_complex ER demanosylation I
   5 H2O + PAS_chr4_0153_GPI_G6_M9 => 5 D-Mannose + PAS_chr4_0153_GPI_G6_M8  (endoplasmic reticulum)

2322. PAS_chr4_0153_GPI_G6_M8_COPII_GPI_ERGL1C_sec_Sec12p_Sar1p_Sec23p_Sec24p_Emp24p_Erp1p_Erp2p_Erv25p_Bos1p_Bet1p_complex Pre budding complex forming for GPI-anchored proteins
   H2O + GTP + PAS_chr4_0153_GPI_G6_M8 => Phosphate + H+ + GDP + PAS_chr4_0153_GPI_G6_M8_GPI_G1_COP  (endoplasmic reticulum)

2323. PAS_chr4_0153_GPI_G6_M8_COPII_GPI_ERGL1C_sec_Sec12p_Sar1p_Shl23p_Lst1p_Emp24p_Erp1p_Erp2p_Erv25p_Bos1p_Bet1p_complex Pre budding complex forming for GPI-anchored proteins
   H2O + GTP + PAS_chr4_0153_GPI_G6_M8 => Phosphate + H+ + GDP + PAS_chr4_0153_GPI_G6_M8_GPI_G1_COP  (endoplasmic reticulum)

2324. PAS chr4 0153 GPI G6 M9 ERAD misfold sec Kar2p complex
   16 ATP + 16 H2O + PAS_chr4_0153_GPI_G6_M9 => 16 ADP + 16 Phosphate + 16 H+ + PAS_chr4_0153_GPI_G6_M9_misf  (endoplasmic reticulum)

2325. PAS chr4 0153 GPI G6 M9 ERAD2B
   PAS_chr4_0153_GPI_G6_M9_misf => PAS_chr4_0153_GPI_G6_M9_misf_G1  (endoplasmic reticulum)

2326. PAS_chr4_0153_GPI_G6_M9_ER demanosylation_s_ERAD3A_sec_Mns1p_complex
   5 H2O + PAS_chr4_0153_GPI_G6_M9_misf_G1 => 5 D-Mannose + PAS_chr4_0153_GPI_G6_M9_misf_G2  (endoplasmic reticulum)

2327. PAS_chr4_0153_GPI_G6_M9_ERNG_FL_NG_Htm1p_Pdi1P complex ER demanosylation
   5 H2O + PAS_chr4_0153_GPI_G6_M9_misf_G2 => 5 D-Mannose + PAS_chr4_0153_GPI_G6_M9_misf_G3  (endoplasmic reticulum)

2328. PAS chr4 0153 GPI G6 M9 GPImisfoldII
   H2O + PAS_chr4_0153_GPI_G6_M9_misf_G3 => 6-O-2-O-alpha-D-mannosyl-(1-2)-{alpha-D-mannosyl-2-O-((2-aminoethyl)phosphoryl)-(1-2)-alpha-D-mannosyl-(1-6)-2-O-((2-aminoethyl)phosphoryl)-alpha-D-mannosyl-(1-4)-alpha-D-glucosaminyl}-O-inositol-P-ceramide C (C26) + PAS_chr4_0153_GPI_G6_M9_misf_G4  (endoplasmic reticulum)

2329. PAS_chr4_0610_GPI_GPI transfer using sugar and lipid dispatched from misfolded GPI protein_GPIR_complex
   6-O-2-O-alpha-D-mannosyl-(1-2)-{alpha-D-mannosyl-2-O-((2-aminoethyl)phosphoryl)-(1-2)-alpha-D-mannosyl-(1-6)-2-O-((2-aminoethyl)phosphoryl)-alpha-D-mannosyl-(1-4)-alpha-D-glucosaminyl}-O-inositol-P-ceramide C (C26) + PAS_chr4_0610 => H2O + PAS_chr4_0610_GPI_G6  (endoplasmic reticulum)

2330. PAS chr4 0610 GPI G6 ERAD misfold sec Kar2p complex
   8 ATP + 8 H2O + PAS_chr4_0610_GPI_G6 => 8 ADP + 8 Phosphate + 8 H+ + PAS_chr4_0610_GPI_G6_misf  (endoplasmic reticulum)

2331. PAS chr4 0610 GPI G6 ERAD2B
   PAS_chr4_0610_GPI_G6_misf => PAS_chr4_0610_GPI_G6_misf_G1  (endoplasmic reticulum)

2332. PAS_chr4_0610_GPI_G6_ER no real function3
   PAS_chr4_0610_GPI_G6_misf_G1 => PAS_chr4_0610_GPI_G6_misf_G2  (endoplasmic reticulum)

2333. PAS_chr4_0610_GPI_G6_ER no real function4
   PAS_chr4_0610_GPI_G6_misf_G2 => PAS_chr4_0610_GPI_G6_misf_G3  (endoplasmic reticulum)

2334. PAS chr4 0610 GPI G6 GPImisfoldII
   H2O + PAS_chr4_0610_GPI_G6_misf_G3 => 6-O-2-O-alpha-D-mannosyl-(1-2)-{alpha-D-mannosyl-2-O-((2-aminoethyl)phosphoryl)-(1-2)-alpha-D-mannosyl-(1-6)-2-O-((2-aminoethyl)phosphoryl)-alpha-D-mannosyl-(1-4)-alpha-D-glucosaminyl}-O-inositol-P-ceramide C (C26) + PAS_chr4_0610_GPI_G6_misf_G4  (endoplasmic reticulum)

2335. PAS_chr4_0953_GPI_GPI transfer using sugar and lipid dispatched from misfolded GPI protein_GPIR_complex
   6-O-2-O-alpha-D-mannosyl-(1-2)-{alpha-D-mannosyl-2-O-((2-aminoethyl)phosphoryl)-(1-2)-alpha-D-mannosyl-(1-6)-2-O-((2-aminoethyl)phosphoryl)-alpha-D-mannosyl-(1-4)-alpha-D-glucosaminyl}-O-inositol-P-ceramide C (C26) + PAS_chr4_0953 => H2O + PAS_chr4_0953_GPI_G6  (endoplasmic reticulum)

2336. PAS chr4 0953 GPI G6 ERAD misfold sec Kar2p complex
   3 ATP + 3 H2O + PAS_chr4_0953_GPI_G6 => 3 ADP + 3 Phosphate + 3 H+ + PAS_chr4_0953_GPI_G6_misf  (endoplasmic reticulum)

2337. PAS chr4 0953 GPI G6 ERAD2B
   PAS_chr4_0953_GPI_G6_misf => PAS_chr4_0953_GPI_G6_misf_G1  (endoplasmic reticulum)

2338. PAS_chr4_0953_GPI_G6_ER no real function3
   PAS_chr4_0953_GPI_G6_misf_G1 => PAS_chr4_0953_GPI_G6_misf_G2  (endoplasmic reticulum)

2339. PAS_chr4_0953_GPI_G6_ER no real function4
   PAS_chr4_0953_GPI_G6_misf_G2 => PAS_chr4_0953_GPI_G6_misf_G3  (endoplasmic reticulum)

2340. PAS chr4 0953 GPI G6 GPImisfoldII
   H2O + PAS_chr4_0953_GPI_G6_misf_G3 => 6-O-2-O-alpha-D-mannosyl-(1-2)-{alpha-D-mannosyl-2-O-((2-aminoethyl)phosphoryl)-(1-2)-alpha-D-mannosyl-(1-6)-2-O-((2-aminoethyl)phosphoryl)-alpha-D-mannosyl-(1-4)-alpha-D-glucosaminyl}-O-inositol-P-ceramide C (C26) + PAS_chr4_0953_GPI_G6_misf_G4  (endoplasmic reticulum)

2341. PAS_chr1-1_0437_GPI_GPI transfer using sugar and lipid dispatched from misfolded GPI protein_GPIR_complex
   6-O-2-O-alpha-D-mannosyl-(1-2)-{alpha-D-mannosyl-2-O-((2-aminoethyl)phosphoryl)-(1-2)-alpha-D-mannosyl-(1-6)-2-O-((2-aminoethyl)phosphoryl)-alpha-D-mannosyl-(1-4)-alpha-D-glucosaminyl}-O-inositol-P-ceramide C (C26) + PAS_chr1-1_0437 => H2O + PAS_chr1-1_0437_GPI_G6  (endoplasmic reticulum)

2342. PAS chr1-1 0437 GPI G6 ERAD misfold sec Kar2p complex
   6 ATP + 6 H2O + PAS_chr1-1_0437_GPI_G6 => 6 ADP + 6 Phosphate + 6 H+ + PAS_chr1-1_0437_GPI_G6_misf  (endoplasmic reticulum)

2343. PAS chr1-1 0437 GPI G6 ERAD2B
   PAS_chr1-1_0437_GPI_G6_misf => PAS_chr1-1_0437_GPI_G6_misf_G1  (endoplasmic reticulum)

2344. PAS_chr1-1_0437_GPI_G6_ER no real function3
   PAS_chr1-1_0437_GPI_G6_misf_G1 => PAS_chr1-1_0437_GPI_G6_misf_G2  (endoplasmic reticulum)

2345. PAS_chr1-1_0437_GPI_G6_ER no real function4
   PAS_chr1-1_0437_GPI_G6_misf_G2 => PAS_chr1-1_0437_GPI_G6_misf_G3  (endoplasmic reticulum)

2346. PAS chr1-1 0437 GPI G6 GPImisfoldII
   H2O + PAS_chr1-1_0437_GPI_G6_misf_G3 => 6-O-2-O-alpha-D-mannosyl-(1-2)-{alpha-D-mannosyl-2-O-((2-aminoethyl)phosphoryl)-(1-2)-alpha-D-mannosyl-(1-6)-2-O-((2-aminoethyl)phosphoryl)-alpha-D-mannosyl-(1-4)-alpha-D-glucosaminyl}-O-inositol-P-ceramide C (C26) + PAS_chr1-1_0437_GPI_G6_misf_G4  (endoplasmic reticulum)

2347. PAS_chr1-3_0161_GPI_GPI transfer using sugar and lipid dispatched from misfolded GPI protein_GPIR_complex
   6-O-2-O-alpha-D-mannosyl-(1-2)-{alpha-D-mannosyl-2-O-((2-aminoethyl)phosphoryl)-(1-2)-alpha-D-mannosyl-(1-6)-2-O-((2-aminoethyl)phosphoryl)-alpha-D-mannosyl-(1-4)-alpha-D-glucosaminyl}-O-inositol-P-ceramide C (C26) + PAS_chr1-3_0161 => H2O + PAS_chr1-3_0161_GPI_G6  (endoplasmic reticulum)

2348. PAS_chr1-3_0161_GPI_G6_ERNG_NG_OSTC_complex ER N-glycosylation
   (Glc)3(GlcNAc)2(Man)9(PP-Dol)1 + PAS_chr1-3_0161_GPI_G6 => Dolichyl phosphate + PAS_chr1-3_0161_GPI_G6_G3M9  (endoplasmic reticulum)

2349. PAS_chr1-3_0161_GPI_G6_ERNG_FLI_NG_Cwh41p_complex ER Glycan trimming I
   H2O + PAS_chr1-3_0161_GPI_G6_G3M9 => D-Glucose + PAS_chr1-3_0161_GPI_G6_G2M9  (endoplasmic reticulum)

2350. PAS_chr1-3_0161_GPI_G6_ERNG_FLII_NG_Rot2p_complex ER Glycan trimming II
   H2O + PAS_chr1-3_0161_GPI_G6_G2M9 => D-Glucose + PAS_chr1-3_0161_GPI_G6_G1M9  (endoplasmic reticulum)

2351. PAS_chr1-3_0161_GPI_G6_ERNG_FLIII_NG_Rot2p_complex ER Glycan trimming III
   H2O + PAS_chr1-3_0161_GPI_G6_G1M9 => D-Glucose + PAS_chr1-3_0161_GPI_G6_M9  (endoplasmic reticulum)

2352. PAS_chr1-3_0161_GPI_G6_ERNG_FLIV_NG_Mns1p_complex ER demanosylation I
   H2O + PAS_chr1-3_0161_GPI_G6_M9 => D-Mannose + PAS_chr1-3_0161_GPI_G6_M8  (endoplasmic reticulum)

2353. PAS_chr1-3_0161_GPI_G6_M8_COPII_GPI_ERGL1C_sec_Sec12p_Sar1p_Sec23p_Sec24p_Emp24p_Erp1p_Erp2p_Erv25p_Bos1p_Bet1p_complex Pre budding complex forming for GPI-anchored proteins
   H2O + GTP + PAS_chr1-3_0161_GPI_G6_M8 => Phosphate + H+ + GDP + PAS_chr1-3_0161_GPI_G6_M8_GPI_G1_COP  (endoplasmic reticulum)

2354. PAS_chr1-3_0161_GPI_G6_M8_COPII_GPI_ERGL1C_sec_Sec12p_Sar1p_Shl23p_Lst1p_Emp24p_Erp1p_Erp2p_Erv25p_Bos1p_Bet1p_complex Pre budding complex forming for GPI-anchored proteins
   H2O + GTP + PAS_chr1-3_0161_GPI_G6_M8 => Phosphate + H+ + GDP + PAS_chr1-3_0161_GPI_G6_M8_GPI_G1_COP  (endoplasmic reticulum)

2355. PAS chr1-3 0161 GPI G6 M9 ERAD misfold sec Kar2p complex
   3 ATP + 3 H2O + PAS_chr1-3_0161_GPI_G6_M9 => 3 ADP + 3 Phosphate + 3 H+ + PAS_chr1-3_0161_GPI_G6_M9_misf  (endoplasmic reticulum)

2356. PAS chr1-3 0161 GPI G6 M9 ERAD2B
   PAS_chr1-3_0161_GPI_G6_M9_misf => PAS_chr1-3_0161_GPI_G6_M9_misf_G1  (endoplasmic reticulum)

2357. PAS_chr1-3_0161_GPI_G6_M9_ER demanosylation_s_ERAD3A_sec_Mns1p_complex
   H2O + PAS_chr1-3_0161_GPI_G6_M9_misf_G1 => D-Mannose + PAS_chr1-3_0161_GPI_G6_M9_misf_G2  (endoplasmic reticulum)

2358. PAS_chr1-3_0161_GPI_G6_M9_ERNG_FL_NG_Htm1p_Pdi1P complex ER demanosylation
   H2O + PAS_chr1-3_0161_GPI_G6_M9_misf_G2 => D-Mannose + PAS_chr1-3_0161_GPI_G6_M9_misf_G3  (endoplasmic reticulum)

2359. PAS chr1-3 0161 GPI G6 M9 GPImisfoldII
   H2O + PAS_chr1-3_0161_GPI_G6_M9_misf_G3 => 6-O-2-O-alpha-D-mannosyl-(1-2)-{alpha-D-mannosyl-2-O-((2-aminoethyl)phosphoryl)-(1-2)-alpha-D-mannosyl-(1-6)-2-O-((2-aminoethyl)phosphoryl)-alpha-D-mannosyl-(1-4)-alpha-D-glucosaminyl}-O-inositol-P-ceramide C (C26) + PAS_chr1-3_0161_GPI_G6_M9_misf_G4  (endoplasmic reticulum)

2360. PAS_chr1-3_0209_GPI_GPI transfer using sugar and lipid dispatched from misfolded GPI protein_GPIR_complex
   6-O-2-O-alpha-D-mannosyl-(1-2)-{alpha-D-mannosyl-2-O-((2-aminoethyl)phosphoryl)-(1-2)-alpha-D-mannosyl-(1-6)-2-O-((2-aminoethyl)phosphoryl)-alpha-D-mannosyl-(1-4)-alpha-D-glucosaminyl}-O-inositol-P-ceramide C (C26) + PAS_chr1-3_0209 => H2O + PAS_chr1-3_0209_GPI_G6  (endoplasmic reticulum)

2361. PAS chr1-3 0209 GPI G6 ERAD misfold sec Kar2p complex
   7 ATP + 7 H2O + PAS_chr1-3_0209_GPI_G6 => 7 ADP + 7 Phosphate + 7 H+ + PAS_chr1-3_0209_GPI_G6_misf  (endoplasmic reticulum)

2362. PAS chr1-3 0209 GPI G6 ERAD2B
   PAS_chr1-3_0209_GPI_G6_misf => PAS_chr1-3_0209_GPI_G6_misf_G1  (endoplasmic reticulum)

2363. PAS_chr1-3_0209_GPI_G6_ER no real function3
   PAS_chr1-3_0209_GPI_G6_misf_G1 => PAS_chr1-3_0209_GPI_G6_misf_G2  (endoplasmic reticulum)

2364. PAS_chr1-3_0209_GPI_G6_ER no real function4
   PAS_chr1-3_0209_GPI_G6_misf_G2 => PAS_chr1-3_0209_GPI_G6_misf_G3  (endoplasmic reticulum)

2365. PAS chr1-3 0209 GPI G6 GPImisfoldII
   H2O + PAS_chr1-3_0209_GPI_G6_misf_G3 => 6-O-2-O-alpha-D-mannosyl-(1-2)-{alpha-D-mannosyl-2-O-((2-aminoethyl)phosphoryl)-(1-2)-alpha-D-mannosyl-(1-6)-2-O-((2-aminoethyl)phosphoryl)-alpha-D-mannosyl-(1-4)-alpha-D-glucosaminyl}-O-inositol-P-ceramide C (C26) + PAS_chr1-3_0209_GPI_G6_misf_G4  (endoplasmic reticulum)

2366. PAS_chr2-2_0350_GPI_GPI transfer using sugar and lipid dispatched from misfolded GPI protein_GPIR_complex
   6-O-2-O-alpha-D-mannosyl-(1-2)-{alpha-D-mannosyl-2-O-((2-aminoethyl)phosphoryl)-(1-2)-alpha-D-mannosyl-(1-6)-2-O-((2-aminoethyl)phosphoryl)-alpha-D-mannosyl-(1-4)-alpha-D-glucosaminyl}-O-inositol-P-ceramide C (C26) + PAS_chr2-2_0350 => H2O + PAS_chr2-2_0350_GPI_G6  (endoplasmic reticulum)

2367. PAS_chr2-2_0350_GPI_G6_OG_EROG_Pmt2p_Pmt5p_Pmt1p_Pmt6p_Pmt4p_complex ER O-glycosylation
   Dolichyl phosphate D-mannose + PAS_chr2-2_0350_GPI_G6 => Dolichyl phosphate + PAS_chr2-2_0350_GPI_G6_OG_M1  (endoplasmic reticulum)

2368. PAS chr2-2 0350 GPI G6 OG M1 ERAD misfold sec Kar2p complex
   7 ATP + 7 H2O + PAS_chr2-2_0350_GPI_G6_OG_M1 => 7 ADP + 7 Phosphate + 7 H+ + PAS_chr2-2_0350_GPI_G6_OG_M1_misf  (endoplasmic reticulum)

2369. PAS chr2-2 0350 GPI G6 OG M1 ERAD2B
   PAS_chr2-2_0350_GPI_G6_OG_M1_misf => PAS_chr2-2_0350_GPI_G6_OG_M1_misf_G1  (endoplasmic reticulum)

2370. PAS_chr2-2_0350_GPI_G6_OG_M1_ER no real function3
   PAS_chr2-2_0350_GPI_G6_OG_M1_misf_G1 => PAS_chr2-2_0350_GPI_G6_OG_M1_misf_G2  (endoplasmic reticulum)

2371. PAS_chr2-2_0350_GPI_G6_OG_M1_ER no real function4
   PAS_chr2-2_0350_GPI_G6_OG_M1_misf_G2 => PAS_chr2-2_0350_GPI_G6_OG_M1_misf_G3  (endoplasmic reticulum)

2372. PAS chr2-2 0350 GPI G6 OG M1 GPImisfoldII
   H2O + PAS_chr2-2_0350_GPI_G6_OG_M1_misf_G3 => 6-O-2-O-alpha-D-mannosyl-(1-2)-{alpha-D-mannosyl-2-O-((2-aminoethyl)phosphoryl)-(1-2)-alpha-D-mannosyl-(1-6)-2-O-((2-aminoethyl)phosphoryl)-alpha-D-mannosyl-(1-4)-alpha-D-glucosaminyl}-O-inositol-P-ceramide C (C26) + PAS_chr2-2_0350_GPI_G6_OG_M1_misf_G4  (endoplasmic reticulum)

2373. PAS_chr4_0261_GPI_GPI transfer using sugar and lipid dispatched from misfolded GPI protein_GPIR_complex
   6-O-2-O-alpha-D-mannosyl-(1-2)-{alpha-D-mannosyl-2-O-((2-aminoethyl)phosphoryl)-(1-2)-alpha-D-mannosyl-(1-6)-2-O-((2-aminoethyl)phosphoryl)-alpha-D-mannosyl-(1-4)-alpha-D-glucosaminyl}-O-inositol-P-ceramide C (C26) + PAS_chr4_0261 => H2O + PAS_chr4_0261_GPI_G6  (endoplasmic reticulum)

2374. PAS_chr4_0261_GPI_G6_ERNG_NG_OSTC_complex ER N-glycosylation
   (Glc)3(GlcNAc)2(Man)9(PP-Dol)1 + PAS_chr4_0261_GPI_G6 => Dolichyl phosphate + PAS_chr4_0261_GPI_G6_G3M9  (endoplasmic reticulum)

2375. PAS_chr4_0261_GPI_G6_ERNG_FLI_NG_Cwh41p_complex ER Glycan trimming I
   H2O + PAS_chr4_0261_GPI_G6_G3M9 => D-Glucose + PAS_chr4_0261_GPI_G6_G2M9  (endoplasmic reticulum)

2376. PAS_chr4_0261_GPI_G6_ERNG_FLII_NG_Rot2p_complex ER Glycan trimming II
   H2O + PAS_chr4_0261_GPI_G6_G2M9 => D-Glucose + PAS_chr4_0261_GPI_G6_G1M9  (endoplasmic reticulum)

2377. PAS_chr4_0261_GPI_G6_ERNG_FLIII_NG_Rot2p_complex ER Glycan trimming III
   H2O + PAS_chr4_0261_GPI_G6_G1M9 => D-Glucose + PAS_chr4_0261_GPI_G6_M9  (endoplasmic reticulum)

2378. PAS_chr4_0261_GPI_G6_ERNG_FLIV_NG_Mns1p_complex ER demanosylation I
   H2O + PAS_chr4_0261_GPI_G6_M9 => D-Mannose + PAS_chr4_0261_GPI_G6_M8  (endoplasmic reticulum)

2379. PAS_chr4_0261_GPI_G6_M8_COPII_GPI_ERGL1C_sec_Sec12p_Sar1p_Sec23p_Sec24p_Emp24p_Erp1p_Erp2p_Erv25p_Bos1p_Bet1p_complex Pre budding complex forming for GPI-anchored proteins
   H2O + GTP + PAS_chr4_0261_GPI_G6_M8 => Phosphate + H+ + GDP + PAS_chr4_0261_GPI_G6_M8_GPI_G1_COP  (endoplasmic reticulum)

2380. PAS_chr4_0261_GPI_G6_M8_COPII_GPI_ERGL1C_sec_Sec12p_Sar1p_Shl23p_Lst1p_Emp24p_Erp1p_Erp2p_Erv25p_Bos1p_Bet1p_complex Pre budding complex forming for GPI-anchored proteins
   H2O + GTP + PAS_chr4_0261_GPI_G6_M8 => Phosphate + H+ + GDP + PAS_chr4_0261_GPI_G6_M8_GPI_G1_COP  (endoplasmic reticulum)

2381. PAS chr4 0261 GPI G6 M9 ERAD misfold sec Kar2p complex
   10 ATP + 10 H2O + PAS_chr4_0261_GPI_G6_M9 => 10 ADP + 10 Phosphate + 10 H+ + PAS_chr4_0261_GPI_G6_M9_misf  (endoplasmic reticulum)

2382. PAS chr4 0261 GPI G6 M9 ERAD2B
   PAS_chr4_0261_GPI_G6_M9_misf => PAS_chr4_0261_GPI_G6_M9_misf_G1  (endoplasmic reticulum)

2383. PAS_chr4_0261_GPI_G6_M9_ER demanosylation_s_ERAD3A_sec_Mns1p_complex
   H2O + PAS_chr4_0261_GPI_G6_M9_misf_G1 => D-Mannose + PAS_chr4_0261_GPI_G6_M9_misf_G2  (endoplasmic reticulum)

2384. PAS_chr4_0261_GPI_G6_M9_ERNG_FL_NG_Htm1p_Pdi1P complex ER demanosylation
   H2O + PAS_chr4_0261_GPI_G6_M9_misf_G2 => D-Mannose + PAS_chr4_0261_GPI_G6_M9_misf_G3  (endoplasmic reticulum)

2385. PAS chr4 0261 GPI G6 M9 GPImisfoldII
   H2O + PAS_chr4_0261_GPI_G6_M9_misf_G3 => 6-O-2-O-alpha-D-mannosyl-(1-2)-{alpha-D-mannosyl-2-O-((2-aminoethyl)phosphoryl)-(1-2)-alpha-D-mannosyl-(1-6)-2-O-((2-aminoethyl)phosphoryl)-alpha-D-mannosyl-(1-4)-alpha-D-glucosaminyl}-O-inositol-P-ceramide C (C26) + PAS_chr4_0261_GPI_G6_M9_misf_G4  (endoplasmic reticulum)

2386. dummyER_DSB_GPI_GPI transfer using sugar and lipid dispatched from misfolded GPI protein_GPIR_complex
   0.00866663 6-O-2-O-alpha-D-mannosyl-(1-2)-{alpha-D-mannosyl-2-O-((2-aminoethyl)phosphoryl)-(1-2)-alpha-D-mannosyl-(1-6)-2-O-((2-aminoethyl)phosphoryl)-alpha-D-mannosyl-(1-4)-alpha-D-glucosaminyl}-O-inositol-P-ceramide C (C26) + dummyER_DSB => 0.00866663 H2O + dummyER_DSB_GPI_G6  (endoplasmic reticulum)

2387. dummyER_DSB_GPI_G6_OG_EROG_Pmt2p_Pmt5p_Pmt1p_Pmt6p_Pmt4p_complex ER O-glycosylation
   0.0544877 Dolichyl phosphate D-mannose + dummyER_DSB_GPI_G6 => 0.0544877 Dolichyl phosphate + dummyER_DSB_GPI_G6_OG_M1  (endoplasmic reticulum)

2388. dolichyl-phosphate phosphohydrolase
   H2O + Dolichyl phosphate => Phosphate + Dolichol  (endoplasmic reticulum)

2389. Phosphatidylinositol glycan
   Dolichyl phosphate + H+ + G00140 => Dolichyl phosphate D-mannose + G00149  (endoplasmic reticulum)
   Genes: PAS_chr3_0882

2390. Dolichyl-phosphate-mannose--protein mannosyltransferase, endoplasmic reticular
   Dolichyl phosphate D-mannose => Dolichyl phosphate + H+ + Mannan  (endoplasmic reticulum)
   Genes: PAS_chr2-1_0212

2391. Phosphatidylinositol glycan
   Dolichyl phosphate + H+ + G00140 => Dolichyl phosphate D-mannose + G00149  (endoplasmic reticulum)
   Genes: PAS_chr3_0620

2392. Dolichyl-phosphate-mannose--protein mannosyltransferase, endoplasmic reticular
   Dolichyl phosphate D-mannose => Dolichyl phosphate + H+ + Mannan  (endoplasmic reticulum)
   Genes: PAS_chr4_0777

2393. Phosphatidylinositol glycan
   Dolichyl phosphate + H+ + G00140 => Dolichyl phosphate D-mannose + G00149  (endoplasmic reticulum)
   Genes: PAS_chr3_0999

2394. Dolichyl-phosphate-mannose--protein mannosyltransferase, endoplasmic reticular
   Dolichyl phosphate D-mannose => Dolichyl phosphate + H+ + Mannan  (endoplasmic reticulum)
   Genes: PAS_chr2-1_0256

2395. Phosphatidylinositol glycan
   Dolichyl phosphate + H+ + G00140 => Dolichyl phosphate D-mannose + G00149  (endoplasmic reticulum)
   Genes: PAS_chr3_0386

2396. Phosphatidylinositol glycan
   Dolichyl phosphate D-mannose + G00148 => Dolichyl phosphate + G00149  (endoplasmic reticulum)
   Genes: PAS_chr3_0929

2397. Phosphatidylinositol glycan
   Dolichyl phosphate + H+ + G00140 => Dolichyl phosphate D-mannose + G00149  (endoplasmic reticulum)
   Genes: PAS_chr2-2_0036

2398. Phosphatidylinositol glycan
   Dolichyl phosphate D-mannose + G00148 => Dolichyl phosphate + G00149  (endoplasmic reticulum)
   Genes: PAS_chr3_0882

2399. Phosphatidylinositol glycan
   Dolichyl phosphate + H+ + G00140 => Dolichyl phosphate D-mannose + G00149  (endoplasmic reticulum)
   Genes: PAS_chr2-2_0125

2400. Phosphatidylinositol glycan
   Dolichyl phosphate D-mannose + G00148 => Dolichyl phosphate + G00149  (endoplasmic reticulum)
   Genes: PAS_chr3_0620

2401. Phosphatidylinositol glycan
   Dolichyl phosphate + H+ + G00140 => Dolichyl phosphate D-mannose + G00149  (endoplasmic reticulum)
   Genes: PAS_chr2-2_0039

2402. Phosphatidylinositol glycan
   Dolichyl phosphate D-mannose + G00148 => Dolichyl phosphate + G00149  (endoplasmic reticulum)
   Genes: PAS_chr3_0999

2403. Phosphatidylinositol glycan
   Dolichyl phosphate + H+ + G00140 => Dolichyl phosphate D-mannose + G00149  (endoplasmic reticulum)
   Genes: PAS_chr4_0471

2404. Phosphatidylinositol glycan
   Dolichyl phosphate D-mannose + G00148 => Dolichyl phosphate + G00149  (endoplasmic reticulum)
   Genes: PAS_chr3_0386

2405. Phosphatidylinositol glycan
   Dolichyl phosphate + H+ + G00140 => Dolichyl phosphate D-mannose + G00149  (endoplasmic reticulum)
   Genes: PAS_chr4_0451

2406. Phosphatidylinositol glycan
   Dolichyl phosphate D-mannose + G00148 => Dolichyl phosphate + G00149  (endoplasmic reticulum)
   Genes: PAS_chr2-2_0036

2407. Phosphatidylinositol glycan
   Dolichyl phosphate + H+ + G00140 => Dolichyl phosphate D-mannose + G00149  (endoplasmic reticulum)
   Genes: PAS_chr2-1_0549

2408. Phosphatidylinositol glycan
   Dolichyl phosphate D-mannose + G00148 => Dolichyl phosphate + G00149  (endoplasmic reticulum)
   Genes: PAS_chr2-2_0125

2409. Phosphatidylinositol glycan
   Dolichyl phosphate + H+ + G00140 => Dolichyl phosphate D-mannose + G00149  (endoplasmic reticulum)
   Genes: PAS_chr4_0450

2410. Phosphatidylinositol glycan
   Dolichyl phosphate D-mannose + G00148 => Dolichyl phosphate + G00149  (endoplasmic reticulum)
   Genes: PAS_chr2-2_0039

2411. Phosphatidylinositol glycan
   Dolichyl phosphate + H+ + G00140 => Dolichyl phosphate D-mannose + G00149  (endoplasmic reticulum)
   Genes: PAS_chr1-4_0696

2412. Phosphatidylinositol glycan
   Dolichyl phosphate D-mannose + G00148 => Dolichyl phosphate + G00149  (endoplasmic reticulum)
   Genes: PAS_chr4_0471

2413. Phosphatidylinositol glycan
   Dolichyl phosphate + H+ + G00140 => Dolichyl phosphate D-mannose + G00149  (endoplasmic reticulum)
   Genes: PAS_chr1-4_0475

2414. Phosphatidylinositol glycan
   Dolichyl phosphate D-mannose + G00148 => Dolichyl phosphate + G00149  (endoplasmic reticulum)
   Genes: PAS_chr4_0451

2415. Phosphatidylinositol glycan
   Dolichyl phosphate + H+ + G00140 => Dolichyl phosphate D-mannose + G00149  (endoplasmic reticulum)
   Genes: PAS_chr1-4_0417

2416. Phosphatidylinositol glycan
   Dolichyl phosphate D-mannose + G00148 => Dolichyl phosphate + G00149  (endoplasmic reticulum)
   Genes: PAS_chr2-1_0549

2417. dolichyl-phosphate-mannose-protein mannosyltransferase
   Dolichyl phosphate + H+ + (Man)1 (Ser/Thr)1 => Dolichyl phosphate D-mannose  (endoplasmic reticulum)
   Genes: PAS_chr2-1_0256

2418. Phosphatidylinositol glycan
   Dolichyl phosphate D-mannose + G00148 => Dolichyl phosphate + G00149  (endoplasmic reticulum)
   Genes: PAS_chr4_0450

2419. dolichyl-phosphate-mannose-protein mannosyltransferase
   Dolichyl phosphate + H+ + (Man)1 (Ser/Thr)1 => Dolichyl phosphate D-mannose  (endoplasmic reticulum)
   Genes: PAS_chr2-1_0212

2420. Phosphatidylinositol glycan
   Dolichyl phosphate D-mannose + G00148 => Dolichyl phosphate + G00149  (endoplasmic reticulum)
   Genes: PAS_chr1-4_0696

2421. dolichyl-phosphate-mannose-protein mannosyltransferase
   Dolichyl phosphate + H+ + (Man)1 (Ser/Thr)1 => Dolichyl phosphate D-mannose  (endoplasmic reticulum)
   Genes: PAS_chr4_0777

2422. Phosphatidylinositol glycan
   Dolichyl phosphate D-mannose + G00148 => Dolichyl phosphate + G00149  (endoplasmic reticulum)
   Genes: PAS_chr1-4_0475

2423. dolichyl-phosphate-mannose-protein mannosyltransferase
   Dolichyl phosphate + H+ + (Man)1 (Ser/Thr)1 => Dolichyl phosphate D-mannose  (endoplasmic reticulum)
   Genes: PAS_chr1-1_0286

2424. Phosphatidylinositol glycan
   Dolichyl phosphate D-mannose + G00148 => Dolichyl phosphate + G00149  (endoplasmic reticulum)
   Genes: PAS_chr1-4_0417

2425. H6 phosphoethanolaminyl transferase, endoplasmic reticulum
   phosphatidylethanolamine, yeast-specific + G00149 => 1,2-Diacylglycerol, yeast-specific + G13044  (endoplasmic reticulum)
   Genes: PAS_chr1-4_0381

2426. H6 phosphoethanolaminyl transferase, endoplasmic reticulum
   phosphatidylethanolamine, yeast-specific + G00149 => 1,2-Diacylglycerol, yeast-specific + G13044  (endoplasmic reticulum)
   Genes: PAS_chr4_0652

2427. Phosphatidylinositol glycan
   Dolichyl phosphate D-mannose + G00149 => Dolichyl phosphate + H+ + G00140  (endoplasmic reticulum)
   Genes: PAS_chr3_0929

2428. M4C phosphoethanolaminyl transferase, endoplasmic reticulum
   phosphatidylethanolamine, yeast-specific + G00140 => 1,2-Diacylglycerol, yeast-specific + (GlcN)1 (Ino(acyl)-P)1 (Man)4 (EtN)2 (P)2  (endoplasmic reticulum)
   Genes: PAS_chr1-4_0381

2429. Phosphatidylinositol glycan
   Dolichyl phosphate D-mannose + G00149 => Dolichyl phosphate + H+ + G00140  (endoplasmic reticulum)
   Genes: PAS_chr3_0882

2430. Phosphatidylinositol glycan
   Dolichyl phosphate D-mannose + G00149 => Dolichyl phosphate + H+ + G00140  (endoplasmic reticulum)
   Genes: PAS_chr3_0620

2431. Phosphatidylinositol glycan
   Dolichyl phosphate D-mannose + G00149 => Dolichyl phosphate + H+ + G00140  (endoplasmic reticulum)
   Genes: PAS_chr3_0999

2432. Phosphatidylinositol glycan
   Dolichyl phosphate D-mannose + G00149 => Dolichyl phosphate + H+ + G00140  (endoplasmic reticulum)
   Genes: PAS_chr3_0386

2433. Phosphatidylinositol glycan
   Dolichyl phosphate D-mannose + G00149 => Dolichyl phosphate + H+ + G00140  (endoplasmic reticulum)
   Genes: PAS_chr2-2_0036

2434. Phosphatidylinositol glycan
   Dolichyl phosphate D-mannose + G00149 => Dolichyl phosphate + H+ + G00140  (endoplasmic reticulum)
   Genes: PAS_chr2-2_0125

2435. Phosphatidylinositol glycan
   Dolichyl phosphate D-mannose + G00149 => Dolichyl phosphate + H+ + G00140  (endoplasmic reticulum)
   Genes: PAS_chr2-2_0039

2436. Phosphatidylinositol glycan
   Dolichyl phosphate D-mannose + G00149 => Dolichyl phosphate + H+ + G00140  (endoplasmic reticulum)
   Genes: PAS_chr4_0471

2437. Phosphatidylinositol glycan
   Dolichyl phosphate D-mannose + G00149 => Dolichyl phosphate + H+ + G00140  (endoplasmic reticulum)
   Genes: PAS_chr4_0451

2438. Phosphatidylinositol glycan
   Dolichyl phosphate D-mannose + G00149 => Dolichyl phosphate + H+ + G00140  (endoplasmic reticulum)
   Genes: PAS_chr2-1_0549

2439. Phosphatidylinositol glycan
   Dolichyl phosphate D-mannose + G00149 => Dolichyl phosphate + H+ + G00140  (endoplasmic reticulum)
   Genes: PAS_chr4_0450

2440. Phosphatidylinositol glycan
   Dolichyl phosphate D-mannose + G00149 => Dolichyl phosphate + H+ + G00140  (endoplasmic reticulum)
   Genes: PAS_chr1-4_0696

2441. Phosphatidylinositol glycan
   Dolichyl phosphate D-mannose + G00149 => Dolichyl phosphate + H+ + G00140  (endoplasmic reticulum)
   Genes: PAS_chr1-4_0475

2442. Phosphatidylinositol glycan
   Dolichyl phosphate D-mannose + G00149 => Dolichyl phosphate + H+ + G00140  (endoplasmic reticulum)
   Genes: PAS_chr1-4_0417

2443. ALG3
   Dolichyl phosphate D-mannose + (alpha-D-Mannosyl)4-beta-D-mannosyl-diacetylchitobiosyldiphosphodolichol => Dolichyl phosphate + H+ + (GlcNAc)2(Man)6(PP-Dol)1  (endoplasmic reticulum)
   Genes: PAS_chr4_0712

2444. ALG9
   Dolichyl phosphate D-mannose + (GlcNAc)2(Man)6(PP-Dol)1 => Dolichyl phosphate + H+ + (GlcNAc)2(Man)7(PP-Dol)1  (endoplasmic reticulum)
   Genes: PAS_chr2-2_0036

2445. ALG12
   Dolichyl phosphate D-mannose + (GlcNAc)2(Man)7(PP-Dol)1 => Dolichyl phosphate + H+ + (GlcNAc)2(Man)8(PP-Dol)1  (endoplasmic reticulum)
   Genes: PAS_chr4_0544

2446. ALG9
   Dolichyl phosphate D-mannose + (GlcNAc)2(Man)8(PP-Dol)1 => Dolichyl phosphate + H+ + (GlcNAc)2(Man)9(PP-Dol)1  (endoplasmic reticulum)
   Genes: PAS_chr2-2_0036

2447. ALG6
   Dolichyl beta-D-glucosyl phosphate + (GlcNAc)2(Man)9(PP-Dol)1 => Dolichyl phosphate + H+ + (Glc)1(GlcNAc)2(Man)9(PP-Dol)1  (endoplasmic reticulum)
   Genes: PAS_chr2-1_0549

2448. ALG8
   Dolichyl beta-D-glucosyl phosphate + (Glc)1(GlcNAc)2(Man)9(PP-Dol)1 => Dolichyl phosphate + H+ + (Glc)2(GlcNAc)2(Man)9(PP-Dol)1  (endoplasmic reticulum)
   Genes: PAS_chr3_0999

2449. ALG10
   Dolichyl beta-D-glucosyl phosphate + (Glc)2(GlcNAc)2(Man)9(PP-Dol)1 => Dolichyl phosphate + H+ + (Glc)3(GlcNAc)2(Man)9(PP-Dol)1  (endoplasmic reticulum)
   Genes: PAS_chr1-4_0475

2450. STT
   (Glc)3(GlcNAc)2(Man)9(PP-Dol)1 => Dolichyl diphosphate + (Glc)3(GlcNAc)2(Man)9(Asn)1  (endoplasmic reticulum)
   Genes: PAS_chr1-4_0685 and PAS_chr2-1_0423 and PAS_chr1-3_0248 and PAS_chr2-2_0346 and PAS_chr3_0741 and PAS_chr3_1142 and PAS_chr4_0610

2451. Dolichyl-diphosphate phosphohydrolase
   H2O + Dolichyl diphosphate => Phosphate + Dolichyl phosphate + H+  (endoplasmic reticulum)
   Genes: PAS_chr4_0264

2452. mannosyl-oligosaccharide glucosidase, endoplasmic reticulum
   H2O + (Glc)3(GlcNAc)2(Man)9(Asn)1 => D-Glucose + (Glc)2(GlcNAc)2(Man)9(Asn)1  (endoplasmic reticulum)
   Genes: PAS_chr1-1_0215

2453. mannosyl-oligosaccharide glucosidase, endoplasmic reticulum
   H2O + (Glc)2(GlcNAc)2(Man)9(Asn)1 => D-Glucose + (Glc)1(GlcNAc)2(Man)9(Asn)1  (endoplasmic reticulum)
   Genes: PAS_chr2-1_0778

2454. mannosyl-oligosaccharide glucosidase, endoplasmic reticulum
   H2O + (Glc)1(GlcNAc)2(Man)9(Asn)1 => D-Glucose + (GlcNAc)2(Man)9(Asn)1  (endoplasmic reticulum)
   Genes: PAS_chr2-1_0778

2455. mannosyl-oligosaccharide 1,2-alpha-mannosidase, endoplasmic reticulum
   H2O + (GlcNAc)2(Man)9(Asn)1 => D-Mannose + G10694  (endoplasmic reticulum)
   Genes: PAS_chr2-1_0753

2456. mannosyl-oligosaccharide 1,2-alpha-mannosidase, endoplasmic reticulum
   H2O + (GlcNAc)2(Man)9(Asn)1 => D-Mannose + G10694  (endoplasmic reticulum)
   Genes: PAS_chr3_0891

2457. PAS_FragB_0040_OG_M1_ERNG_NG_OSTC_complex ER N-glycosylation
   (Glc)3(GlcNAc)2(Man)9(PP-Dol)1 + PAS_FragB_0040_OG_M1 => Dolichyl phosphate + PAS_FragB_0040_OG_M1_G3M9  (endoplasmic reticulum)

2458. PAS_FragB_0040_OG_M1_ERNG_FLI_NG_Cwh41p_complex ER Glycan trimming I
   H2O + PAS_FragB_0040_OG_M1_G3M9 => D-Glucose + PAS_FragB_0040_OG_M1_G2M9  (endoplasmic reticulum)

2459. PAS_FragB_0040_OG_M1_ERNG_FLII_NG_Rot2p_complex ER Glycan trimming II
   H2O + PAS_FragB_0040_OG_M1_G2M9 => D-Glucose + PAS_FragB_0040_OG_M1_G1M9  (endoplasmic reticulum)

2460. PAS_FragB_0040_OG_M1_ERNG_FLIII_NG_Rot2p_complex ER Glycan trimming III
   H2O + PAS_FragB_0040_OG_M1_G1M9 => D-Glucose + PAS_FragB_0040_OG_M1_M9  (endoplasmic reticulum)

2461. PAS_FragB_0040_OG_M1_ERNG_FLIV_NG_Mns1p_complex ER demanosylation I
   H2O + PAS_FragB_0040_OG_M1_M9 => D-Mannose + PAS_FragB_0040_OG_M1_M8  (endoplasmic reticulum)

2462. PAS_FragB_0040_OG_M1_M8_s_COPII_normal_ERGL1A_sec_Sec12p_Sar1p_Sec23p_Sec24p_Erv29p_Bet1p_Bos1p_complex Pre budding complex forming for soluble proteins
   H2O + GTP + PAS_FragB_0040_OG_M1_M8 => Phosphate + H+ + GDP + PAS_FragB_0040_OG_M1_M8_COP_coated  (endoplasmic reticulum)

2463. PAS_FragB_0040_OG_M1_M8_s_COPII_normal_ERGL1A_sec_Sec12p_Sar1p_Shl23p_Lst1p_Erv29p_Bet1p_Bos1p_complex Pre budding complex forming for soluble proteins
   H2O + GTP + PAS_FragB_0040_OG_M1_M8 => Phosphate + H+ + GDP + PAS_FragB_0040_OG_M1_M8_COP_coated  (endoplasmic reticulum)

2464. PAS FragB 0040 OG M1 M9 ERAD misfold sec Kar2p complex
   14 ATP + 14 H2O + PAS_FragB_0040_OG_M1_M9 => 14 ADP + 14 Phosphate + 14 H+ + PAS_FragB_0040_OG_M1_M9_misf  (endoplasmic reticulum)

2465. PAS FragB 0040 OG M1 M9 ERAD2B
   PAS_FragB_0040_OG_M1_M9_misf => PAS_FragB_0040_OG_M1_M9_misf_G1  (endoplasmic reticulum)

2466. PAS_FragB_0040_OG_M1_M9_ER demanosylation_s_ERAD3A_sec_Mns1p_complex
   H2O + PAS_FragB_0040_OG_M1_M9_misf_G1 => D-Mannose + PAS_FragB_0040_OG_M1_M9_misf_G2  (endoplasmic reticulum)

2467. PAS_FragB_0040_OG_M1_M9_ERNG_FL_NG_Htm1p_Pdi1P complex ER demanosylation
   H2O + PAS_FragB_0040_OG_M1_M9_misf_G2 => D-Mannose + PAS_FragB_0040_OG_M1_M9_misf_G3  (endoplasmic reticulum)

2468. PAS FragB 0040 OG M1 M9 GPImisfoldII
   PAS_FragB_0040_OG_M1_M9_misf_G3 => PAS_FragB_0040_OG_M1_M9_misf_G4  (endoplasmic reticulum)

2469. PAS_FragB_0040_OG_M1_M9_Survaliancecplx formation of misfoled protein_Yos9p_Hrd3p_Hrd1p_Usa1p_Der1p
   PAS_FragB_0040_OG_M1_M9_misf_G4 => PAS_FragB_0040_OG_M1_M9_misf_G5  (endoplasmic reticulum)

2470. PAS FragB 0040 OG M1 M9 cycle accumulation
   PAS_FragB_0040_OG_M1_M9_misf => PAS_FragB_0040_OG_M1_M9_misf2  (endoplasmic reticulum)

2471. PAS FragB 0040 OG M1 M9 cycle accumulation sec acc kar2p complex
   140 ATP + 140 H2O + PAS_FragB_0040_OG_M1_M9_misf2 => 140 ADP + 140 Phosphate + 140 H+ + PAS_FragB_0040_OG_M1_M9_misfolding_acc  (endoplasmic reticulum)

2472. PAS_c034_0037_ERNG_NG_OSTC_complex ER N-glycosylation
   2 (Glc)3(GlcNAc)2(Man)9(PP-Dol)1 + PAS_c034_0037 => 2 Dolichyl phosphate + PAS_c034_0037_G3M9  (endoplasmic reticulum)

2473. PAS_c034_0037_ERNG_FLI_NG_Cwh41p_complex ER Glycan trimming I
   2 H2O + PAS_c034_0037_G3M9 => 2 D-Glucose + PAS_c034_0037_G2M9  (endoplasmic reticulum)

2474. PAS_c034_0037_ERNG_FLII_NG_Rot2p_complex ER Glycan trimming II
   2 H2O + PAS_c034_0037_G2M9 => 2 D-Glucose + PAS_c034_0037_G1M9  (endoplasmic reticulum)

2475. PAS_c034_0037_ERNG_FLIII_NG_Rot2p_complex ER Glycan trimming III
   2 H2O + PAS_c034_0037_G1M9 => 2 D-Glucose + PAS_c034_0037_M9  (endoplasmic reticulum)

2476. PAS_c034_0037_ERNG_FLIV_NG_Mns1p_complex ER demanosylation I
   2 H2O + PAS_c034_0037_M9 => 2 D-Mannose + PAS_c034_0037_M8  (endoplasmic reticulum)

2477. PAS_c034_0037_M8_COPII_TransM_ERGL1B_sec_Sec12p_Sar1p_Sec23p_Sec24p_Bet1p_Bos1p_complex Pre budding complex forming for soluble proteins
   H2O + GTP + PAS_c034_0037_M8 => Phosphate + H+ + GDP + PAS_c034_0037_M8_COP_coated  (endoplasmic reticulum)

2478. PAS_c034_0037_M8_COPII_TransM_ERGL1B_sec_Sec12p_Sar1p_Shl23p_Lst1p_Bet1p_Bos1p_complex Pre budding complex forming for soluble proteins
   H2O + GTP + PAS_c034_0037_M8 => Phosphate + H+ + GDP + PAS_c034_0037_M8_COP_coated  (endoplasmic reticulum)

2479. PAS c034 0037 M9 ERAD misfold sec Kar2p complex
   10 ATP + 10 H2O + PAS_c034_0037_M9 => 10 ADP + 10 Phosphate + 10 H+ + PAS_c034_0037_M9_misf  (endoplasmic reticulum)

2480. PAS c034 0037 M9 ERAD2B
   PAS_c034_0037_M9_misf => PAS_c034_0037_M9_misf_G1  (endoplasmic reticulum)

2481. PAS_c034_0037_M9_ER demanosylation_s_ERAD3A_sec_Mns1p_complex
   2 H2O + PAS_c034_0037_M9_misf_G1 => 2 D-Mannose + PAS_c034_0037_M9_misf_G2  (endoplasmic reticulum)

2482. PAS_c034_0037_M9_ERNG_FL_NG_Htm1p_Pdi1P complex ER demanosylation
   2 H2O + PAS_c034_0037_M9_misf_G2 => 2 D-Mannose + PAS_c034_0037_M9_misf_G3  (endoplasmic reticulum)

2483. PAS c034 0037 M9 GPImisfoldII
   PAS_c034_0037_M9_misf_G3 => PAS_c034_0037_M9_misf_G4  (endoplasmic reticulum)

2484. PAS c034 0037 M9 sec Ubc6p Ubc7p Hrd1p Hrd3p Der1p complex
   PAS_c034_0037_M9_misf_G4 => PAS_c034_0037_M9_misf_G5  (endoplasmic reticulum)

2485. PAS c034 0037 M9 ERADM2 sec Ubc6p Ubc7p Doa10p complex
   PAS_c034_0037_M9_misf_G4 => PAS_c034_0037_M9_misf_G5  (endoplasmic reticulum)

2486. PAS c034 0037 M9 cycle accumulation
   PAS_c034_0037_M9_misf => PAS_c034_0037_M9_misf2  (endoplasmic reticulum)

2487. PAS c034 0037 M9 cycle accumulation sec acc kar2p complex
   100 ATP + 100 H2O + PAS_c034_0037_M9_misf2 => 100 ADP + 100 Phosphate + 100 H+ + PAS_c034_0037_M9_misfolding_acc  (endoplasmic reticulum)

2488. PAS_c121_0002_ERNG_NG_OSTC_complex ER N-glycosylation
   (Glc)3(GlcNAc)2(Man)9(PP-Dol)1 + PAS_c121_0002 => Dolichyl phosphate + PAS_c121_0002_G3M9  (endoplasmic reticulum)

2489. PAS_c121_0002_ERNG_FLI_NG_Cwh41p_complex ER Glycan trimming I
   H2O + PAS_c121_0002_G3M9 => D-Glucose + PAS_c121_0002_G2M9  (endoplasmic reticulum)

2490. PAS_c121_0002_ERNG_FLII_NG_Rot2p_complex ER Glycan trimming II
   H2O + PAS_c121_0002_G2M9 => D-Glucose + PAS_c121_0002_G1M9  (endoplasmic reticulum)

2491. PAS_c121_0002_ERNG_FLIII_NG_Rot2p_complex ER Glycan trimming III
   H2O + PAS_c121_0002_G1M9 => D-Glucose + PAS_c121_0002_M9  (endoplasmic reticulum)

2492. PAS_c121_0002_ERNG_FLIV_NG_Mns1p_complex ER demanosylation I
   H2O + PAS_c121_0002_M9 => D-Mannose + PAS_c121_0002_M8  (endoplasmic reticulum)

2493. PAS_c121_0002_M8_COPII_TransM_ERGL1B_sec_Sec12p_Sar1p_Sec23p_Sec24p_Bet1p_Bos1p_complex Pre budding complex forming for soluble proteins
   H2O + GTP + PAS_c121_0002_M8 => Phosphate + H+ + GDP + PAS_c121_0002_M8_COP_coated  (endoplasmic reticulum)

2494. PAS_c121_0002_M8_COPII_TransM_ERGL1B_sec_Sec12p_Sar1p_Shl23p_Lst1p_Bet1p_Bos1p_complex Pre budding complex forming for soluble proteins
   H2O + GTP + PAS_c121_0002_M8 => Phosphate + H+ + GDP + PAS_c121_0002_M8_COP_coated  (endoplasmic reticulum)

2495. PAS c121 0002 M9 ERAD misfold sec Kar2p complex
   12 ATP + 12 H2O + PAS_c121_0002_M9 => 12 ADP + 12 Phosphate + 12 H+ + PAS_c121_0002_M9_misf  (endoplasmic reticulum)

2496. PAS c121 0002 M9 ERAD2B
   PAS_c121_0002_M9_misf => PAS_c121_0002_M9_misf_G1  (endoplasmic reticulum)

2497. PAS_c121_0002_M9_ER demanosylation_s_ERAD3A_sec_Mns1p_complex
   H2O + PAS_c121_0002_M9_misf_G1 => D-Mannose + PAS_c121_0002_M9_misf_G2  (endoplasmic reticulum)

2498. PAS_c121_0002_M9_ERNG_FL_NG_Htm1p_Pdi1P complex ER demanosylation
   H2O + PAS_c121_0002_M9_misf_G2 => D-Mannose + PAS_c121_0002_M9_misf_G3  (endoplasmic reticulum)

2499. PAS c121 0002 M9 GPImisfoldII
   PAS_c121_0002_M9_misf_G3 => PAS_c121_0002_M9_misf_G4  (endoplasmic reticulum)

2500. PAS c121 0002 M9 sec Ubc6p Ubc7p Hrd1p Hrd3p Der1p complex
   PAS_c121_0002_M9_misf_G4 => PAS_c121_0002_M9_misf_G5  (endoplasmic reticulum)

2501. PAS c121 0002 M9 ERADM2 sec Ubc6p Ubc7p Doa10p complex
   PAS_c121_0002_M9_misf_G4 => PAS_c121_0002_M9_misf_G5  (endoplasmic reticulum)

2502. PAS c121 0002 M9 cycle accumulation
   PAS_c121_0002_M9_misf => PAS_c121_0002_M9_misf2  (endoplasmic reticulum)

2503. PAS c121 0002 M9 cycle accumulation sec acc kar2p complex
   120 ATP + 120 H2O + PAS_c121_0002_M9_misf2 => 120 ADP + 120 Phosphate + 120 H+ + PAS_c121_0002_M9_misfolding_acc  (endoplasmic reticulum)

2504. PAS_chr1-1_0009_ERNG_NG_OSTC_complex ER N-glycosylation
   2 (Glc)3(GlcNAc)2(Man)9(PP-Dol)1 + PAS_chr1-1_0009 => 2 Dolichyl phosphate + PAS_chr1-1_0009_G3M9  (endoplasmic reticulum)

2505. PAS_chr1-1_0009_ERNG_FLI_NG_Cwh41p_complex ER Glycan trimming I
   2 H2O + PAS_chr1-1_0009_G3M9 => 2 D-Glucose + PAS_chr1-1_0009_G2M9  (endoplasmic reticulum)

2506. PAS_chr1-1_0009_ERNG_FLII_NG_Rot2p_complex ER Glycan trimming II
   2 H2O + PAS_chr1-1_0009_G2M9 => 2 D-Glucose + PAS_chr1-1_0009_G1M9  (endoplasmic reticulum)

2507. PAS_chr1-1_0009_ERNG_FLIII_NG_Rot2p_complex ER Glycan trimming III
   2 H2O + PAS_chr1-1_0009_G1M9 => 2 D-Glucose + PAS_chr1-1_0009_M9  (endoplasmic reticulum)

2508. PAS_chr1-1_0009_ERNG_FLIV_NG_Mns1p_complex ER demanosylation I
   2 H2O + PAS_chr1-1_0009_M9 => 2 D-Mannose + PAS_chr1-1_0009_M8  (endoplasmic reticulum)

2509. PAS_chr1-1_0009_M8_COPII_TransM_ERGL1B_sec_Sec12p_Sar1p_Sec23p_Sec24p_Bet1p_Bos1p_complex Pre budding complex forming for soluble proteins
   H2O + GTP + PAS_chr1-1_0009_M8 => Phosphate + H+ + GDP + PAS_chr1-1_0009_M8_COP_coated  (endoplasmic reticulum)